Oxidative Phosphorylation in Vibrio anguillarum 775
Subsystem of KBase model GCF_000217675.1, a genome-scale metabolic model of Vibrio anguillarum 775. It holds 13 reactions and 25 genes.
The model file names no subsystems; reactions are grouped by the subsystem or pathway that their identifiers have in BiGG, VMH, KEGG or MetaCyc, so a group may be only a fragment of its pathway.

reaction | equation | compartment | EC | gene rule | PMID
hydrogenase (ubiquinone-8: 2 protons) | 2 H+ [cytosol] + H2 [cytosol] + Ubiquinone-8 [cytosol] → 2 H+ [extracellular space] + Ubiquinol-8 [cytosol] | several | 1.18.99.1 | VAA_RS07285 and VAA_RS06510 | -
succinate dehyrdogenase | FADH2 + Ubiquinone-8 → FAD + H+ + Ubiquinol-8 | cytosol | - | (VAA_RS02615 and VAA_RS05350 and VAA_RS05345 and VAA_RS02610) or VAA_RS05335 or VAA_RS05340 | -
quinone reductase | NADH + H+ + 2-Demethylmenaquinone 8 → NAD + 2-Demethylmenaquinol 8 | cytosol | 1.6.5.2, 1.6.5.3 | VAA_RS06285 | -
NAD(P) transhydrogenase | NADH [cytosol] + NADP [cytosol] + 2 H+ [extracellular space] ⇌ NAD [cytosol] + NADPH [cytosol] + 2 H+ [cytosol] | several | 1.6.1.1 | VAA_RS14260 and VAA_RS14255 | -
lactate oxidation | L-Lactate + Ubiquinone-8 → Pyruvate + Ubiquinol-8 | cytosol | 1.1.2.3 | VAA_RS15945 | -
Trimethylamine N-oxide reductase (demethylmenaquinol 8) | H+ [cytosol] + (CH3)3NO [cytosol] + 2-Demethylmenaquinol 8 [extracellular space] ⇌ H2O [cytosol] + (CH3)3N [cytosol] + 2-Demethylmenaquinone 8 [extracellular space] | several | - | VAA_RS09010 or VAA_RS07680 | -
Trimethylamine N-oxide reductase (menaquinol 8) | H+ [cytosol] + (CH3)3NO [cytosol] + Menaquinol 8 [extracellular space] ⇌ H2O [cytosol] + (CH3)3N [cytosol] + Menaquinone 8 [extracellular space] | several | - | VAA_RS09010 or VAA_RS07680 | -
Nitrate reductase (Ubiquinol-8) | 2 H+ [cytosol] + Nitrate [cytosol] + Ubiquinol-8 [cytosol] → H2O [cytosol] + 2 H+ [extracellular space] + Nitrite [cytosol] + Ubiquinone-8 [cytosol] | several | 1.7.99.4 | VAA_RS17935 or (VAA_RS17925 and VAA_RS09015 and VAA_RS17930) | -
Nitrate reductase (Menaquinol-8) | 2 H+ [cytosol] + Nitrate [cytosol] + Menaquinol 8 [cytosol] ⇌ H2O [cytosol] + 2 H+ [extracellular space] + Nitrite [cytosol] + Menaquinone 8 [cytosol] | several | - | VAA_RS14920 or VAA_RS17935 | -
NADH dehydrogenase (menaquinone-8 & 0 protons) | NADH + H+ + Menaquinone 8 → NAD + Menaquinol 8 | cytosol | 1.6.5.3 | VAA_RS06285 | -
cytochrome oxidase bd (menaquinol-8: 2 protons) | 0.5 O2 [cytosol] + 2 H+ [cytosol] + Menaquinol 8 [cytosol] → H2O [cytosol] + 2 H+ [extracellular space] + Menaquinone 8 [cytosol] | several | - | VAA_RS03820 or (VAA_RS07285 and VAA_RS06510) or VAA_RS03815 or (VAA_RS06515 and VAA_RS07280) or VAA_RS05335 | -
glycerol-3-phosphate dehydrogenase (menaquinone-8) | Glycerol-3-phosphate + Menaquinone 8 → Glycerone-phosphate + Menaquinol 8 | cytosol | 1.1.99.5 | VAA_RS14860 and VAA_RS14865 | -
L-Lactate dehydrogenase (menaquinone) | L-Lactate + Menaquinone 8 → Pyruvate + Menaquinol 8 | cytosol | 1.1.2.3 | VAA_RS15945 | -